A KEGG organism pathway
Organism: Eremothecium cymbalariae (Eukaryotes > Fungi > Ascomycetes > Saccharomycetes)
Projected from a reference pathway through KEGG orthologs, so not all of it need apply to this organism.
Only part of this genome's gene assignments is listed here. (part 1 of 3)

[Reaction sequence 1]
Step 1: Pyruvate <=> (S)-2-Acetolactate. (S)-2-Acetolactate + CO2 <=> 2 Pyruvate (R00226, EC 2.2.1.6). Catalysed by acetolactate synthase I/II/III large subunit: Ecym_6107; acetolactate synthase I/III small subunit: Ecym_1305.
Step 2: (S)-2-Acetolactate <=> 3-Hydroxy-3-methyl-2-oxobutanoic acid (R05071, EC 1.1.1.86). Catalysed by ketol-acid reductoisomerase: Ecym_6138.
Step 3: 3-Hydroxy-3-methyl-2-oxobutanoic acid <=> (R)-2,3-Dihydroxy-3-methylbutanoate. (R)-2,3-Dihydroxy-3-methylbutanoate + NADP+ <=> 3-Hydroxy-3-methyl-2-oxobutanoic acid + NADPH + H+ (R04440, EC 1.1.1.86). Catalysed by ketol-acid reductoisomerase: Ecym_6138.
Alternative to steps 2-3: (S)-2-Acetolactate => (R)-2,3-Dihydroxy-3-methylbutanoate. (R)-2,3-Dihydroxy-3-methylbutanoate + NADP+ <=> (S)-2-Acetolactate + NADPH + H+ (R04439, EC 1.1.1.86). Catalysed by ketol-acid reductoisomerase: Ecym_6138.
Step 4: (R)-2,3-Dihydroxy-3-methylbutanoate <=> 3-Methyl-2-oxobutanoic acid. (R)-2,3-Dihydroxy-3-methylbutanoate <=> 3-Methyl-2-oxobutanoic acid + H2O (R04441, EC 4.2.1.9). Catalysed by dihydroxy-acid dehydratase: Ecym_7374.
Step 5: 3-Methyl-2-oxobutanoic acid <=> L-Valine. L-Valine + 2-Oxoglutarate <=> 3-Methyl-2-oxobutanoic acid + L-Glutamate (R01214, EC 2.6.1.42). Catalysed by branched-chain amino acid aminotransferase: Ecym_7478.
Step 6: New starting compound: 2-Oxobutanoate <=> (S)-2-Aceto-2-hydroxybutanoate. Pyruvate + 2-Oxobutanoate <=> (S)-2-Aceto-2-hydroxybutanoate + CO2 (R08648, EC 2.2.1.6). Catalysed by acetolactate synthase I/II/III large subunit: Ecym_6107; acetolactate synthase I/III small subunit: Ecym_1305.
Step 7: (S)-2-Aceto-2-hydroxybutanoate <=> (R)-3-Hydroxy-3-methyl-2-oxopentanoate (R05069, EC 1.1.1.86). Catalysed by ketol-acid reductoisomerase: Ecym_6138.
Step 8: (R)-3-Hydroxy-3-methyl-2-oxopentanoate <=> (R)-2,3-Dihydroxy-3-methylpentanoate. (R)-2,3-Dihydroxy-3-methylpentanoate + NADP+ <=> (R)-3-Hydroxy-3-methyl-2-oxopentanoate + NADPH + H+ (R05068, EC 1.1.1.86). Catalysed by ketol-acid reductoisomerase: Ecym_6138.
Step 9: (R)-2,3-Dihydroxy-3-methylpentanoate <=> (S)-3-Methyl-2-oxopentanoic acid. (R)-2,3-Dihydroxy-3-methylpentanoate <=> (S)-3-Methyl-2-oxopentanoic acid + H2O (R05070, EC 4.2.1.9). Catalysed by dihydroxy-acid dehydratase: Ecym_7374.
Step 10: (S)-3-Methyl-2-oxopentanoic acid <=> L-Isoleucine. L-Isoleucine + 2-Oxoglutarate <=> (S)-3-Methyl-2-oxopentanoic acid + L-Glutamate (R02199, EC 2.6.1.42). Catalysed by branched-chain amino acid aminotransferase: Ecym_7478.

[Reaction sequence 2]
Step 1: 5-Phospho-alpha-D-ribose 1-diphosphate <=> 1-(5-Phospho-D-ribosyl)-ATP. 1-(5-Phospho-D-ribosyl)-ATP + Diphosphate <=> ATP + 5-Phospho-alpha-D-ribose 1-diphosphate (R01071, EC 2.4.2.17). Catalysed by ATP phosphoribosyltransferase: Ecym_4342.
Step 2: 1-(5-Phospho-D-ribosyl)-ATP <=> Phosphoribosyl-AMP. 1-(5-Phospho-D-ribosyl)-ATP + H2O <=> Phosphoribosyl-AMP + Diphosphate (R04035, EC 3.6.1.31). Catalysed by phosphoribosyl-ATP pyrophosphohydrolase / phosphoribosyl-AMP cyclohydrolase / histidinol dehydrogenase: Ecym_1051.
Step 3: Phosphoribosyl-AMP <=> 5-(5-Phospho-D-ribosylaminoformimino)-1-(5-phosphoribosyl)-imidazole-4-carboxamide. Phosphoribosyl-AMP + H2O <=> 5-(5-Phospho-D-ribosylaminoformimino)-1-(5-phosphoribosyl)-imidazole-4-carboxamide (R04037, EC 3.5.4.19). Catalysed by phosphoribosyl-ATP pyrophosphohydrolase / phosphoribosyl-AMP cyclohydrolase / histidinol dehydrogenase: Ecym_1051.
Step 4: 5-(5-Phospho-D-ribosylaminoformimino)-1-(5-phosphoribosyl)-imidazole-4-carboxamide <=> N-(5'-Phospho-D-1'-ribulosylformimino)-5-amino-1-(5''-phospho-D-ribosyl)-4-imidazolecarboxamide (R04640, EC 5.3.1.16). Catalysed by phosphoribosylformimino-5-aminoimidazole carboxamide ribotide isomerase: Ecym_4383.
Step 5: N-(5'-Phospho-D-1'-ribulosylformimino)-5-amino-1-(5''-phospho-D-ribosyl)-4-imidazolecarboxamide <=> D-erythro-1-(Imidazol-4-yl)glycerol 3-phosphate. N-(5'-Phospho-D-1'-ribulosylformimino)-5-amino-1-(5''-phospho-D-ribosyl)-4-imidazolecarboxamide + L-Glutamine <=> D-erythro-1-(Imidazol-4-yl)glycerol 3-phosphate + 1-(5'-Phosphoribosyl)-5-amino-4-imidazolecarboxamide + L-Glutamate (R04558, EC 4.3.2.10). Catalysed by imidazole glycerol-phosphate synthase: Ecym_2250.
Step 6: D-erythro-1-(Imidazol-4-yl)glycerol 3-phosphate <=> 3-(Imidazol-4-yl)-2-oxopropyl phosphate. D-erythro-1-(Imidazol-4-yl)glycerol 3-phosphate <=> 3-(Imidazol-4-yl)-2-oxopropyl phosphate + H2O (R03457, EC 4.2.1.19). Catalysed by imidazoleglycerol-phosphate dehydratase: Ecym_8295.
Step 7: 3-(Imidazol-4-yl)-2-oxopropyl phosphate <=> L-Histidinol phosphate. L-Histidinol phosphate + 2-Oxoglutarate <=> 3-(Imidazol-4-yl)-2-oxopropyl phosphate + L-Glutamate (R03243, EC 2.6.1.9). Catalysed by histidinol-phosphate aminotransferase: Ecym_3290.
Step 8: L-Histidinol phosphate <=> L-Histidinol. L-Histidinol phosphate + H2O <=> L-Histidinol + Orthophosphate (R03013, EC 3.1.3.15). Catalysed by histidinol-phosphatase (PHP family): Ecym_2752.
Step 9: L-Histidinol <=> L-Histidinal. L-Histidinol + NAD+ <=> L-Histidinal + NADH + H+ (R03012, EC 1.1.1.23). Catalysed by phosphoribosyl-ATP pyrophosphohydrolase / phosphoribosyl-AMP cyclohydrolase / histidinol dehydrogenase: Ecym_1051.
Step 10: L-Histidinal <=> L-Histidine. L-Histidinal + H2O + NAD+ <=> L-Histidine + NADH + H+ (R01163, EC 1.1.1.23). Catalysed by phosphoribosyl-ATP pyrophosphohydrolase / phosphoribosyl-AMP cyclohydrolase / histidinol dehydrogenase: Ecym_1051.

[Reaction sequence 3]
Step 1: Glycine <=> 5-Aminolevulinate. Succinyl-CoA + Glycine <=> 5-Aminolevulinate + CoA + CO2 (R00830, EC 2.3.1.37). Catalysed by 5-aminolevulinate synthase: Ecym_5125.
Step 2: 5-Aminolevulinate <=> Porphobilinogen. 2 5-Aminolevulinate <=> Porphobilinogen + 2 H2O (R00036, EC 4.2.1.24). Catalysed by porphobilinogen synthase: Ecym_7339.
Step 3: Porphobilinogen <=> Hydroxymethylbilane. 4 Porphobilinogen + H2O <=> Hydroxymethylbilane + 4 Ammonia (R00084, EC 2.5.1.61). Catalysed by hydroxymethylbilane synthase: Ecym_5122.
Step 4: Hydroxymethylbilane <=> Uroporphyrinogen III. Hydroxymethylbilane <=> Uroporphyrinogen III + H2O (R03165, EC 4.2.1.75). Catalysed by uroporphyrinogen-III synthase: Ecym_6242.
Step 5: Uroporphyrinogen III <=> Coproporphyrinogen III. Uroporphyrinogen III <=> Coproporphyrinogen III + 4 CO2 (R03197, EC 4.1.1.37). Catalysed by uroporphyrinogen decarboxylase: Ecym_2676.
Step 6: Coproporphyrinogen III <=> Protoporphyrinogen IX. Coproporphyrinogen III + Oxygen <=> Protoporphyrinogen IX + 2 CO2 + 2 H2O (R03220, EC 1.3.3.3). Catalysed by coproporphyrinogen III oxidase: Ecym_2653.
Step 7: Protoporphyrinogen IX <=> Protoporphyrin. Protoporphyrinogen IX + 3 Oxygen <=> Protoporphyrin + 3 Hydrogen peroxide (R03222, EC 1.3.3.4). Catalysed by protoporphyrinogen/coproporphyrinogen III oxidase: Ecym_1262.
Step 8: Protoporphyrin <=> Heme. Protoporphyrin + Fe2+ <=> Heme + 2 H+ (R00310, EC 4.98.1.1). Catalysed by protoporphyrin/coproporphyrin ferrochelatase: Ecym_3122.

[Reaction sequence 4]
Step 1: Acetyl-CoA <=> Acetoacetyl-CoA. 2 Acetyl-CoA <=> CoA + Acetoacetyl-CoA (R00238, EC 2.3.1.16, 2.3.1.9). Catalysed by acetyl-CoA C-acetyltransferase: Ecym_6042; acetyl-CoA acyltransferase 1: Ecym_4003.
Step 2: Acetoacetyl-CoA + Acetyl-CoA <=> (S)-3-Hydroxy-3-methylglutaryl-CoA. (S)-3-Hydroxy-3-methylglutaryl-CoA + CoA <=> Acetyl-CoA + H2O + Acetoacetyl-CoA (R01978, EC 2.3.3.10). Catalysed by hydroxymethylglutaryl-CoA synthase: Ecym_4602.
Step 3: (S)-3-Hydroxy-3-methylglutaryl-CoA <=> (R)-Mevalonate. (R)-Mevalonate + CoA + 2 NADP+ <=> (S)-3-Hydroxy-3-methylglutaryl-CoA + 2 NADPH + 2 H+ (R02082, EC 1.1.1.34). Catalysed by hydroxymethylglutaryl-CoA reductase (NADPH): Ecym_1136.
Step 4: (R)-Mevalonate <=> (R)-5-Phosphomevalonate. ATP + (R)-Mevalonate <=> ADP + (R)-5-Phosphomevalonate (R02245, EC 2.7.1.36). Catalysed by mevalonate kinase: Ecym_6226.
Step 5: (R)-5-Phosphomevalonate <=> (R)-5-Diphosphomevalonate. ATP + (R)-5-Phosphomevalonate <=> ADP + (R)-5-Diphosphomevalonate (R03245, EC 2.7.4.2). Catalysed by phosphomevalonate kinase: Ecym_6245.
Step 6: (R)-5-Diphosphomevalonate <=> Isopentenyl diphosphate. ATP + (R)-5-Diphosphomevalonate <=> ADP + Orthophosphate + Isopentenyl diphosphate + CO2 (R01121, EC 4.1.1.33). Catalysed by diphosphomevalonate decarboxylase: Ecym_2521.
Step 7: Isopentenyl diphosphate <=> Dimethylallyl diphosphate (R01123, EC 5.3.3.2). Catalysed by isopentenyl-diphosphate Delta-isomerase: Ecym_8293.

[Reaction sequence 5]
Step 1: Chorismate <=> Anthranilate. Chorismate + Ammonia <=> Anthranilate + Pyruvate + H2O (R00985, EC 4.1.3.27). Catalysed by anthranilate synthase / indole-3-glycerol phosphate synthase: Ecym_3617; anthranilate synthase component I: Ecym_4700. Alternatively: Chorismate + L-Glutamine <=> Anthranilate + Pyruvate + L-Glutamate (R00986, EC 4.1.3.27). Catalysed by anthranilate synthase / indole-3-glycerol phosphate synthase: Ecym_3617; anthranilate synthase component I: Ecym_4700.
Step 2: Anthranilate <=> N-(5-Phospho-D-ribosyl)anthranilate. N-(5-Phospho-D-ribosyl)anthranilate + Diphosphate <=> Anthranilate + 5-Phospho-alpha-D-ribose 1-diphosphate (R01073, EC 2.4.2.18). Catalysed by anthranilate phosphoribosyltransferase: Ecym_5512.
Step 3: N-(5-Phospho-D-ribosyl)anthranilate <=> 1-(2-Carboxyphenylamino)-1-deoxy-D-ribulose 5-phosphate (R03509, EC 5.3.1.24). Catalysed by phosphoribosylanthranilate isomerase: Ecym_5310.
Step 4: 1-(2-Carboxyphenylamino)-1-deoxy-D-ribulose 5-phosphate <=> Indoleglycerol phosphate. 1-(2-Carboxyphenylamino)-1-deoxy-D-ribulose 5-phosphate <=> Indoleglycerol phosphate + CO2 + H2O (R03508, EC 4.1.1.48). Catalysed by anthranilate synthase / indole-3-glycerol phosphate synthase: Ecym_3617.
Step 5: Indoleglycerol phosphate <=> L-Tryptophan. L-Serine + Indoleglycerol phosphate <=> L-Tryptophan + D-Glyceraldehyde 3-phosphate + H2O (R02722, EC 4.2.1.20). Catalysed by tryptophan synthase: Ecym_1429.

[Reaction sequence 6]
Step 1: Acetyl-CoA + Oxaloacetate <=> Citrate. Citrate + CoA <=> Acetyl-CoA + H2O + Oxaloacetate (R00351, EC 2.3.3.1). Catalysed by citrate synthase: Ecym_1280.
Step 2: Citrate <=> cis-Aconitate. Citrate <=> cis-Aconitate + H2O (R01325, EC 4.2.1.3). Catalysed by aconitate hydratase: Ecym_8368.
Step 3: cis-Aconitate <=> Isocitrate. Isocitrate <=> cis-Aconitate + H2O (R01900, EC 4.2.1.3). Catalysed by aconitate hydratase: Ecym_8368.
Step 4: Isocitrate <=> Glyoxylate. Isocitrate <=> Succinate + Glyoxylate (R00479, EC 4.1.3.1). Catalysed by isocitrate/methylisocitrate lyase: Ecym_4328.
Step 5: Acetyl-CoA + Glyoxylate <=> (S)-Malate. (S)-Malate + CoA <=> Acetyl-CoA + H2O + Glyoxylate (R00472, EC 2.3.3.9). Catalysed by malate synthase: Ecym_5429.
Step 6: (S)-Malate <=> Oxaloacetate. (S)-Malate + NAD+ <=> Oxaloacetate + NADH + H+ (R00342, EC 1.1.1.37). Catalysed by malate dehydrogenase: Ecym_2046, Ecym_3407.

[Reaction sequence 7]
Step 1: L-Aspartate <=> 4-Phospho-L-aspartate. ATP + L-Aspartate <=> ADP + 4-Phospho-L-aspartate (R00480, EC 2.7.2.4). Catalysed by aspartate kinase: Ecym_4347.
Step 2: 4-Phospho-L-aspartate <=> L-Aspartate 4-semialdehyde. L-Aspartate 4-semialdehyde + Orthophosphate + NADP+ <=> 4-Phospho-L-aspartate + NADPH + H+ (R02291, EC 1.2.1.11). Catalysed by aspartate-semialdehyde dehydrogenase: Ecym_4234.
Step 3: L-Aspartate 4-semialdehyde <=> L-Homoserine. L-Homoserine + NAD+ <=> L-Aspartate 4-semialdehyde + NADH + H+ (R01773, EC 1.1.1.3). Catalysed by homoserine dehydrogenase: Ecym_5149. Alternatively: L-Homoserine + NADP+ <=> L-Aspartate 4-semialdehyde + NADPH + H+ (R01775, EC 1.1.1.3). Catalysed by homoserine dehydrogenase: Ecym_5149.
Step 4: L-Homoserine <=> O-Phospho-L-homoserine. ATP + L-Homoserine <=> ADP + O-Phospho-L-homoserine (R01771, EC 2.7.1.39). Catalysed by homoserine kinase: Ecym_8229.
Step 5: O-Phospho-L-homoserine <=> L-Threonine. O-Phospho-L-homoserine + H2O <=> L-Threonine + Orthophosphate (R01466, EC 4.2.3.1). Catalysed by threonine synthase: Ecym_2095.

[Reaction sequence 8]
Step 1: 3-Methyl-2-oxobutanoic acid + Acetyl-CoA <=> alpha-Isopropylmalate. alpha-Isopropylmalate + CoA <=> Acetyl-CoA + 3-Methyl-2-oxobutanoic acid + H2O (R01213, EC 2.3.3.13). Catalysed by 2-isopropylmalate synthase: Ecym_5413.
Step 2: alpha-Isopropylmalate <=> (2R,3S)-3-Isopropylmalate. alpha-Isopropylmalate <=> 2-Isopropylmaleate + H2O (R03968, EC 4.2.1.33). Catalysed by 3-isopropylmalate dehydratase: Ecym_7230. Then: (2R,3S)-3-Isopropylmalate <=> 2-Isopropylmaleate + H2O (R04001, EC 4.2.1.33). Catalysed by 3-isopropylmalate dehydratase: Ecym_7230.
Step 3: (2R,3S)-3-Isopropylmalate => 4-Methyl-2-oxopentanoate. (2R,3S)-3-Isopropylmalate + NAD+ <=> (2S)-2-Isopropyl-3-oxosuccinate + NADH + H+ (R04426, EC 1.1.1.85). Catalysed by 3-isopropylmalate dehydrogenase: Ecym_1296. Then: 4-Methyl-2-oxopentanoate + CO2 <=> (2S)-2-Isopropyl-3-oxosuccinate (R01652). Non-enzymatic.

[Reaction sequence 9]
Step 1: Chorismate <=> Prephenate (R01715, EC 5.4.99.5). Catalysed by chorismate mutase: Ecym_3477.
Step 2: Prephenate <=> Phenylpyruvate. Prephenate <=> Phenylpyruvate + H2O + CO2 (R01373, EC 4.2.1.51). Catalysed by prephenate dehydratase: Ecym_2030.
Step 3: Phenylpyruvate <=> L-Phenylalanine. L-Phenylalanine + 2-Oxoglutarate <=> Phenylpyruvate + L-Glutamate (R00694, EC 2.6.1.1, 2.6.1.5, 2.6.1.57, 2.6.1.9). Catalysed by histidinol-phosphate aminotransferase: Ecym_3290; aromatic amino acid aminotransferase I / 2-aminoadipate transaminase: Ecym_7228; aspartate aminotransferase, cytoplasmic: Ecym_6087; aspartate aminotransferase, mitochondrial: Ecym_7397.

[Reaction sequence 10]
Step 1: Dimethylallyl diphosphate + Isopentenyl diphosphate <=> Geranyl diphosphate. Dimethylallyl diphosphate + Isopentenyl diphosphate <=> Diphosphate + Geranyl diphosphate (R01658, EC 2.5.1.1). Catalysed by farnesyl diphosphate synthase: Ecym_8102; geranylgeranyl diphosphate synthase, type III: Ecym_1170.
Step 2: Geranyl diphosphate + Isopentenyl diphosphate <=> trans,trans-Farnesyl diphosphate. Geranyl diphosphate + Isopentenyl diphosphate <=> Diphosphate + trans,trans-Farnesyl diphosphate (R02003, EC 2.5.1.10). Catalysed by farnesyl diphosphate synthase: Ecym_8102; geranylgeranyl diphosphate synthase, type III: Ecym_1170.
Step 3: trans,trans-Farnesyl diphosphate + Isopentenyl diphosphate <=> Geranylgeranyl diphosphate. trans,trans-Farnesyl diphosphate + Isopentenyl diphosphate <=> Diphosphate + Geranylgeranyl diphosphate (R02061, EC 2.5.1.29). Catalysed by geranylgeranyl diphosphate synthase, type III: Ecym_1170.

[Reaction sequence 11 (genes listed for only part of it)]
Step 1: trans,trans-Farnesyl diphosphate <=> Presqualene diphosphate. 2 trans,trans-Farnesyl diphosphate <=> Diphosphate + Presqualene diphosphate (R00702, EC 2.5.1.21). Catalysed by farnesyl-diphosphate farnesyltransferase: Ecym_1390.
Step 2: Presqualene diphosphate <=> Squalene. Presqualene diphosphate + NADPH + H+ <=> Diphosphate + Squalene + NADP+ (R02872, EC 2.5.1.21). Catalysed by farnesyl-diphosphate farnesyltransferase: Ecym_1390.
Step 3: Squalene <=> (S)-2,3-Epoxysqualene. Squalene + Oxygen + [Reduced NADPH---hemoprotein reductase] <=> (S)-2,3-Epoxysqualene + [Oxidized NADPH---hemoprotein reductase] + H2O (R02874, EC 1.14.14.17). Catalysed by squalene monooxygenase: Ecym_6016.
Step 4: (S)-2,3-Epoxysqualene <=> Lanosterol (R03199, EC 5.4.99.7). Catalysed by lanosterol synthase: Ecym_8182.
Step 5: Lanosterol <=> 4,4-Dimethyl-5alpha-cholesta-8,14,24-trien-3beta-ol. Lanosterol + 3 [Reduced NADPH---hemoprotein reductase] + 3 Oxygen <=> 4,4-Dimethyl-5alpha-cholesta-8,14,24-trien-3beta-ol + Formate + 3 [Oxidized NADPH---hemoprotein reductase] + 4 H2O (R05640, EC 1.14.14.154). Catalysed by sterol 14alpha-demethylase: Ecym_6045.
Step 6: 4,4-Dimethyl-5alpha-cholesta-8,14,24-trien-3beta-ol <=> 14-Demethyllanosterol. 14-Demethyllanosterol + NADP+ <=> 4,4-Dimethyl-5alpha-cholesta-8,14,24-trien-3beta-ol + NADPH + H+ (R05639, EC 1.3.1.70). Catalysed by Delta14-sterol reductase: Ecym_3597.
Step 7: 14-Demethyllanosterol <=> 4alpha-Methylzymosterol-4-carboxylate. 14-Demethyllanosterol + 6 Ferrocytochrome b5 + 3 Oxygen + 6 H+ <=> 4alpha-Methylzymosterol-4-carboxylate + 6 Ferricytochrome b5 + 4 H2O (R07509, EC 1.14.18.9). Catalysed by methylsterol monooxygenase: Ecym_6269.
Step 8: 4alpha-Methylzymosterol-4-carboxylate <=> 3-Keto-4-methylzymosterol. 4alpha-Methylzymosterol-4-carboxylate + NADP+ <=> 3-Keto-4-methylzymosterol + NADPH + H+ + CO2 (R07494, EC 1.1.1.170). Catalysed by sterol-4alpha-carboxylate 3-dehydrogenase (decarboxylating): Ecym_6178.
Step 9: 3-Keto-4-methylzymosterol <=> 4alpha-Methylzymosterol. 3-Keto-4-methylzymosterol + NADPH + H+ <=> 4alpha-Methylzymosterol + NADP+ (R07495, EC 1.1.1.270). Catalysed by 3-keto steroid reductase: Ecym_4279.
Step 10: 4alpha-Methylzymosterol <=> 4alpha-Carboxy-5alpha-cholesta-8,24-dien-3beta-ol. 4alpha-Methylzymosterol + 6 Ferrocytochrome b5 + 3 Oxygen + 6 H+ <=> 4alpha-Carboxy-5alpha-cholesta-8,24-dien-3beta-ol + 6 Ferricytochrome b5 + 4 H2O (R12403, EC 1.14.18.9). Catalysed by methylsterol monooxygenase: Ecym_6269.
Step 11: 4alpha-Carboxy-5alpha-cholesta-8,24-dien-3beta-ol <=> Zymosterone. 4alpha-Carboxy-5alpha-cholesta-8,24-dien-3beta-ol + NADP+ <=> Zymosterone + NADPH + H+ + CO2 (R12404, EC 1.1.1.170). Catalysed by sterol-4alpha-carboxylate 3-dehydrogenase (decarboxylating): Ecym_6178.
Step 12: Zymosterone <=> Zymosterol. Zymosterone + NADPH + H+ <=> Zymosterol + NADP+ (R12405, EC 1.1.1.270). Catalysed by 3-keto steroid reductase: Ecym_4279.
Step 13: Zymosterol <=> Fecosterol. S-Adenosyl-L-methionine + Zymosterol <=> S-Adenosyl-L-homocysteine + Fecosterol (R04427, EC 2.1.1.41). Catalysed by sterol 24-C-methyltransferase: Ecym_4063.
Step 14: Fecosterol <=> Episterol (R07497). Catalysed by C-8 sterol isomerase: Ecym_2118.
Step 15: Episterol <=> 5-Dehydroepisterol. Episterol + 2 Ferrocytochrome b5 + Oxygen + 2 H+ <=> 5-Dehydroepisterol + 2 Ferricytochrome b5 + 2 H2O (R07491, EC 1.14.19.20). Catalysed by Delta7-sterol 5-desaturase: Ecym_1501.
Step 16: 5-Dehydroepisterol <=> Ergosta-5,7,22,24(28)-tetraen-3beta-ol. Reaction R07506.
Step 17: Ergosta-5,7,22,24(28)-tetraen-3beta-ol <=> Ergosterol. Reaction R05641.
Step 18: Ergosterol => Vitamin D2. Ergosterol + hn <=> Vitamin D2 (R03677). Non-enzymatic.

[Reaction sequence 12 (genes listed for only part of it)]
Step 1: GTP <=> 2,5-Diamino-6-(5-phospho-D-ribosylamino)pyrimidin-4(3H)-one. GTP + 4 H2O <=> Formate + 2,5-Diamino-6-(5-phospho-D-ribosylamino)pyrimidin-4(3H)-one + 2 Orthophosphate (R00425, EC 3.5.4.25). Catalysed by GTP cyclohydrolase II: Ecym_7445.
Step 2: 2,5-Diamino-6-(5-phospho-D-ribosylamino)pyrimidin-4(3H)-one <=> 5-Amino-6-(5'-phosphoribosylamino)uracil. Reaction R03459.
Step 3: 5-Amino-6-(5'-phosphoribosylamino)uracil <=> 5-Amino-6-(5'-phospho-D-ribitylamino)uracil. Reaction R03458.
Step 4: 5-Amino-6-(5'-phospho-D-ribitylamino)uracil <=> 5-Amino-6-(1-D-ribitylamino)uracil. Reaction R07280.
Step 5: New starting compound: D-Ribulose 5-phosphate <=> L-3,4-Dihydroxybutan-2-one 4-phosphate. D-Ribulose 5-phosphate <=> L-3,4-Dihydroxybutan-2-one 4-phosphate + Formate (R07281, EC 4.1.99.12). Catalysed by 3,4-dihydroxy 2-butanone 4-phosphate synthase: Ecym_2785.
Step 6: 5-Amino-6-(1-D-ribitylamino)uracil + L-3,4-Dihydroxybutan-2-one 4-phosphate <=> 6,7-Dimethyl-8-(D-ribityl)lumazine. 5-Amino-6-(1-D-ribitylamino)uracil + L-3,4-Dihydroxybutan-2-one 4-phosphate <=> 6,7-Dimethyl-8-(D-ribityl)lumazine + 2 H2O + Orthophosphate (R04457, EC 2.5.1.78). Catalysed by 6,7-dimethyl-8-ribityllumazine synthase: Ecym_2009.
Step 7: 6,7-Dimethyl-8-(D-ribityl)lumazine <=> Riboflavin. 2 6,7-Dimethyl-8-(D-ribityl)lumazine <=> Riboflavin + 5-Amino-6-(1-D-ribitylamino)uracil (R00066, EC 2.5.1.9). Catalysed by riboflavin synthase: Ecym_4395.
Step 8: Riboflavin <=> FMN. ATP + Riboflavin <=> ADP + FMN (R00549, EC 2.7.1.26). Catalysed by riboflavin kinase: Ecym_5120.
Step 9: FMN <=> FAD. ATP + FMN <=> Diphosphate + FAD (R00161, EC 2.7.7.2). Catalysed by FAD synthetase: Ecym_5278.

[Reaction sequence 13 (genes listed for only part of it)]
Step 1: L-Glutamyl-tRNA(Glu) <=> (S)-4-Amino-5-oxopentanoate. Reaction R04109.
Step 2: (S)-4-Amino-5-oxopentanoate <=> 5-Aminolevulinate. Reaction R02272.
Step 3: 5-Aminolevulinate <=> Porphobilinogen. Reaction R00036 (Ecym_7339), as in step 2 of reaction sequence 3.
Step 4: Porphobilinogen <=> Hydroxymethylbilane. Reaction R00084 (Ecym_5122), as in step 3 of reaction sequence 3.
Step 5: Hydroxymethylbilane <=> Uroporphyrinogen III. Reaction R03165 (Ecym_6242), as in step 4 of reaction sequence 3.
Step 6: Uroporphyrinogen III <=> Precorrin 2. 2 S-Adenosyl-L-methionine + Uroporphyrinogen III <=> 2 S-Adenosyl-L-homocysteine + Precorrin 2 (R03194, EC 2.1.1.107). Catalysed by uroporphyrin-III C-methyltransferase: Ecym_5481.
Step 7: Precorrin 2 <=> Sirohydrochlorin. Precorrin 2 + NAD+ <=> Sirohydrochlorin + NADH + H+ (R03947, EC 1.3.1.76). Catalysed by precorrin-2 dehydrogenase / sirohydrochlorin ferrochelatase: Ecym_3081.
Step 8: Sirohydrochlorin <=> Siroheme. Siroheme + 2 H+ <=> Fe2+ + Sirohydrochlorin (R02864, EC 4.99.1.4). Catalysed by precorrin-2 dehydrogenase / sirohydrochlorin ferrochelatase: Ecym_3081.

[Reaction sequence 14 (genes listed for only part of it)]
Step 1: Ammonia <=> L-Glutamine. ATP + L-Glutamate + Ammonia <=> ADP + Orthophosphate + L-Glutamine (R00253, EC 6.3.1.2). Catalysed by glutamine synthetase: Ecym_4661.
Step 2: L-Glutamine <=> Carbamoyl phosphate. 2 ATP + L-Glutamine + HCO3- + H2O <=> 2 ADP + Orthophosphate + L-Glutamate + Carbamoyl phosphate (R00575, EC 6.3.5.5). Catalysed by carbamoyl-phosphate synthase large subunit: Ecym_7186; carbamoyl-phosphate synthase small subunit: Ecym_1478; carbamoyl-phosphate synthase / aspartate carbamoyltransferase: Ecym_5206.
Step 3: Carbamoyl phosphate <=> L-Citrulline. Carbamoyl phosphate + L-Ornithine <=> Orthophosphate + L-Citrulline (R01398, EC 2.1.3.3). Catalysed by ornithine carbamoyltransferase: Ecym_6338.
Step 4: L-Citrulline <=> N-(L-Arginino)succinate. ATP + L-Citrulline + L-Aspartate <=> AMP + Diphosphate + N-(L-Arginino)succinate (R01954, EC 6.3.4.5). Catalysed by argininosuccinate synthase: Ecym_5244.
Step 5: N-(L-Arginino)succinate <=> L-Arginine. N-(L-Arginino)succinate <=> Fumarate + L-Arginine (R01086, EC 4.3.2.1). Catalysed by argininosuccinate lyase: Ecym_2749.
Step 6: L-Arginine <=> CO2 + Ammonia. Reaction R13308.

[Reaction sequence 15 (genes listed for only part of it)]
Step 1: L-Valine <=> 3-Methyl-2-oxobutanoic acid. Reaction R01214 (Ecym_7478), as in step 5 of reaction sequence 1.
Step 2: 3-Methyl-2-oxobutanoic acid <=> 2-Dehydropantoate. 5,10-Methylenetetrahydrofolate + 3-Methyl-2-oxobutanoic acid + H2O <=> Tetrahydrofolate + 2-Dehydropantoate (R01226, EC 2.1.2.11). Catalysed by 3-methyl-2-oxobutanoate hydroxymethyltransferase: Ecym_7075.
Step 3: 2-Dehydropantoate <=> (R)-Pantoate. Reaction R02472.
Step 4: New starting compound: L-Aspartate <=> beta-Alanine. Reaction R00489.
Step 5: (R)-Pantoate + beta-Alanine <=> Pantothenate. ATP + (R)-Pantoate + beta-Alanine <=> AMP + Diphosphate + Pantothenate (R02473, EC 6.3.2.1). Catalysed by pantoate--beta-alanine ligase: Ecym_4023.

[Further reactions]
Cycloartenol <=> 24-Methylidenecycloartanol. Cycloartenol + S-Adenosyl-L-methionine <=> 24-Methylidenecycloartanol + S-Adenosyl-L-homocysteine (R07481, EC 2.1.1.41). Catalysed by sterol 24-C-methyltransferase: Ecym_4063.

This pathway is Biosynthesis of secondary metabolites - Eremothecium cymbalariae.
KEGG pathway erc01110
Class: Pathway map
